Pathway: Biosynthesis of nucleotide sugars - Corynebacterium pseudotuberculosis CS_10
KEGG pathway cpsu01250
Organism: Corynebacterium pseudotuberculosis CS_10 (Prokaryotes > Bacteria > Actinomycetota > Corynebacterium)
Genes are placed on KEGG's reference pathway by orthology. The organism may not use every step.
Class: Pathway map

[UDP-MurNAc biosynthesis, Fru-6P => UDP-MurNAc (module M00995, complete in this genome)]
(1) D-Fructose 6-phosphate => D-Glucosamine 6-phosphate. L-Glutamine + D-Fructose 6-phosphate <=> L-Glutamate + D-Glucosamine 6-phosphate (R00768, EC 2.6.1.16). Catalysed by glutamine---fructose-6-phosphate transaminase (isomerizing): CPTB_01660.
(2) D-Glucosamine 6-phosphate => alpha-D-Glucosamine 1-phosphate. alpha-D-Glucosamine 1-phosphate <=> D-Glucosamine 6-phosphate (R02060, EC 5.4.2.10). Catalysed by phosphoglucosamine mutase: CPTB_00587.
(3) alpha-D-Glucosamine 1-phosphate => N-Acetyl-alpha-D-glucosamine 1-phosphate. Acetyl-CoA + alpha-D-Glucosamine 1-phosphate <=> CoA + N-Acetyl-alpha-D-glucosamine 1-phosphate (R05332, EC 2.3.1.157). Catalysed by bifunctional UDP-N-acetylglucosamine pyrophosphorylase / glucosamine-1-phosphate N-acetyltransferase: CPTB_00274.
(4) N-Acetyl-alpha-D-glucosamine 1-phosphate => UDP-N-acetyl-alpha-D-glucosamine. UTP + N-Acetyl-alpha-D-glucosamine 1-phosphate <=> Diphosphate + UDP-N-acetyl-alpha-D-glucosamine (R00416, EC 2.7.7.23). Catalysed by bifunctional UDP-N-acetylglucosamine pyrophosphorylase / glucosamine-1-phosphate N-acetyltransferase: CPTB_00274.
(5) UDP-N-acetyl-alpha-D-glucosamine => UDP-N-acetyl-3-(1-carboxyvinyl)-D-glucosamine. Phosphoenolpyruvate + UDP-N-acetyl-alpha-D-glucosamine <=> UDP-N-acetyl-3-(1-carboxyvinyl)-D-glucosamine + Orthophosphate (R00660, EC 2.5.1.7). Catalysed by UDP-N-acetylglucosamine 1-carboxyvinyltransferase: CPTB_01455.
(6) UDP-N-acetyl-3-(1-carboxyvinyl)-D-glucosamine => UDP-N-acetylmuramate. UDP-N-acetylmuramate + NAD+ <=> UDP-N-acetyl-3-(1-carboxyvinyl)-D-glucosamine + NADH + H+ (R03191, EC 1.3.1.98). Catalysed by UDP-N-acetylmuramate dehydrogenase: CPTB_00746. Alternatively: UDP-N-acetylmuramate + NADP+ <=> UDP-N-acetyl-3-(1-carboxyvinyl)-D-glucosamine + NADPH + H+ (R03192, EC 1.3.1.98). Catalysed by UDP-N-acetylmuramate dehydrogenase: CPTB_00746.

[UDP-Glc biosynthesis, Glc => UDP-Glc (module M00549, complete in this genome)]
(1) alpha-D-Glucose => alpha-D-Glucose 6-phosphate. ATP + alpha-D-Glucose <=> ADP + alpha-D-Glucose 6-phosphate (R01786, EC 2.7.1.2). Catalysed by glucokinase: CPTB_01058, CPTB_01759. Alternatively: Polyphosphate + alpha-D-Glucose <=> Polyphosphate + alpha-D-Glucose 6-phosphate (R02189, EC 2.7.1.63). Catalysed by polyphosphate glucokinase: CPTB_01979.
(2) alpha-D-Glucose 6-phosphate => D-Glucose 1-phosphate. D-Glucose 1-phosphate <=> alpha-D-Glucose 6-phosphate (R00959, EC 5.4.2.2). Catalysed by phosphoglucomutase: CPTB_01461.
(3) D-Glucose 1-phosphate => UDP-glucose. UTP + D-Glucose 1-phosphate <=> Diphosphate + UDP-glucose (R00289, EC 2.7.7.9). Catalysed by UTP--glucose-1-phosphate uridylyltransferase: CPTB_00313.

[dTDP-L-Rha biosynthesis, Glc-1P => dTDP-L-Rha (module M00793, complete in this genome)]
(1) D-Glucose 1-phosphate => dTDP-glucose. dTTP + D-Glucose 1-phosphate <=> Diphosphate + dTDP-glucose (R02328, EC 2.7.7.24). Catalysed by glucose-1-phosphate thymidylyltransferase: CPTB_00768.
(2) dTDP-glucose => dTDP-4-oxo-6-deoxy-D-glucose. dTDP-glucose <=> dTDP-4-oxo-6-deoxy-D-glucose + H2O (R06513, EC 4.2.1.46). Catalysed by dTDP-glucose 4,6-dehydratase: CPTB_00766.
(3) dTDP-4-oxo-6-deoxy-D-glucose <=> dTDP-4-dehydro-beta-L-rhamnose (R06514, EC 5.1.3.13). Catalysed by dTDP-4-dehydrorhamnose 3,5-epimerase/reductase: CPTB_00767.
(4) dTDP-4-dehydro-beta-L-rhamnose => dTDP-L-rhamnose. dTDP-L-rhamnose + NADP+ <=> dTDP-4-dehydro-beta-L-rhamnose + NADPH + H+ (R02777, EC 1.1.1.133). Catalysed by dTDP-4-dehydrorhamnose 3,5-epimerase/reductase: CPTB_00767.

[GDP-Man biosynthesis, Fru-6P => GDP-Man (module M01000, complete in this genome)]
(1) D-Fructose 6-phosphate <=> D-Mannose 6-phosphate. D-Mannose 6-phosphate <=> D-Fructose 6-phosphate (R00772, EC 5.3.1.8). Catalysed by mannose-6-phosphate isomerase: CPTB_00475.
(2) D-Mannose 6-phosphate <=> D-Mannose 1-phosphate (R01818, EC 5.4.2.8). Catalysed by phosphomannomutase: CPTB_00478, CPTB_00516, CPTB_00839.
(3) D-Mannose 1-phosphate => GDP-mannose. GTP + D-Mannose 1-phosphate <=> Diphosphate + GDP-mannose (R00885, EC 2.7.7.13). Catalysed by mannose-1-phosphate guanylyltransferase: CPTB_00482.

[UDP-Gal biosynthesis, Gal => UDP-Gal (module M00554, complete in this genome)]
(1) alpha-D-Galactose => alpha-D-Galactose 1-phosphate. ATP + alpha-D-Galactose <=> ADP + alpha-D-Galactose 1-phosphate (R01092, EC 2.7.1.6). Catalysed by galactokinase: CPTB_00167, CPTB_01681.
(2) alpha-D-Galactose 1-phosphate => UDP-alpha-D-galactose. UDP-glucose + alpha-D-Galactose 1-phosphate <=> D-Glucose 1-phosphate + UDP-alpha-D-galactose (R00955, EC 2.7.7.12). Catalysed by UDPglucose--hexose-1-phosphate uridylyltransferase: CPTB_00168.

[UDP-Galf biosynthesis, UDP-Glc => UDP-Galf (module M01004, complete in this genome)]
(1) UDP-glucose <=> UDP-alpha-D-galactose (R00291, EC 5.1.3.2). Catalysed by UDP-glucose 4-epimerase: CPTB_01969.
(2) UDP-alpha-D-galactose <=> UDP-alpha-D-galactofuranose (R00505, EC 5.4.99.9). Catalysed by UDP-galactopyranose mutase: CPTB_01165.

[Further reactions]
UDP-glucose => UDP-glucuronate. UDP-glucose + H2O + 2 NAD+ <=> UDP-glucuronate + 2 NADH + 2 H+ (R00286, EC 1.1.1.22). Catalysed by UDPglucose 6-dehydrogenase: CPTB_01205.
D-Glucose 1-phosphate => ADP-glucose. ATP + D-Glucose 1-phosphate <=> Diphosphate + ADP-glucose (R00948, EC 2.7.7.27). Catalysed by glucose-1-phosphate adenylyltransferase: CPTB_00188.
alpha-D-Glucose 6-phosphate <=> D-Fructose 6-phosphate (R13199, EC 5.3.1.9). Catalysed by glucose-6-phosphate isomerase: CPTB_00342.
UDP-L-arabinose <=> UDP-L-arabinofuranose (R09009, EC 5.4.99.9). Catalysed by UDP-galactopyranose mutase: CPTB_01165.

[Modules complete in this genome]
UDP-Glc biosynthesis, Glc => UDP-Glc (M00549)
UDP-Gal biosynthesis, Gal => UDP-Gal (M00554)
dTDP-L-Rha biosynthesis, Glc-1P => dTDP-L-Rha (M00793)
UDP-GlcNAc biosynthesis, prokaryotes, Fru-6P => UDP-GlcNAc (M00909)
UDP-MurNAc biosynthesis, Fru-6P => UDP-MurNAc (M00995)
UDP-Galf biosynthesis, UDP-Glc => UDP-Galf (M01004)
GDP-Man biosynthesis, Fru-6P => GDP-Man (M01000)
